Cardiolipin Biosynthesis CL(18:4(6Z,9Z,12Z,15Z)/18:0/18:0/22:5(7Z,10Z,13Z,16Z,19Z)) (SMP0219489)

Organism: Homo sapiens
Category: Metabolite Pathway / Metabolic

Description
Cardiolipin (CL) is an important component of the inner mitochondrial membrane where it constitutes about 20% of the total lipid composition. It is essential for the optimal function of numerous enzymes that are involved in mitochondrial energy metabolism (Wikipedia). Cardiolipin biosynthesis occurs mainly in the mitochondria, but there also exists an alternative synthesis route for CDP-diacylglycerol that takes place in the endoplasmic reticulum. This second route may supplement this pathway. All membrane-localized enzymes are coloured dark green in the image. First, dihydroxyacetone phosphate (or glycerone phosphate) from glycolysis is used by the cytosolic enzyme glycerol-3-phosphate dehydrogenase [NAD(+)] to synthesize sn-glycerol 3-phosphate. Second, the mitochondrial outer membrane enzyme glycerol-3-phosphate acyltransferase esterifies an acyl-group to the sn-1 position of sn-glycerol 3-phosphate to form 1-acyl-sn-glycerol 3-phosphate (lysophosphatidic acid or LPA). Third, the enzyme 1-acyl-sn-glycerol-3-phosphate acyltransferase converts LPA into phosphatidic acid (PA or 1,2-diacyl-sn-glycerol 3-phosphate) by esterifying an acyl-group to the sn-2 position of the glycerol backbone. PA is then transferred to the inner mitochondrial membrane to continue cardiolipin synthesis. Fourth, magnesium-dependent phosphatidate cytidylyltransferase catalyzes the conversion of PA into CDP-diacylglycerol. Fifth, CDP-diacylglycerol--glycerol-3-phosphate 3-phosphatidyltransferase synthesizes phosphatidylglycerophosphate (PGP). Sixth, phosphatidylglycerophosphatase and protein-tyrosine phosphatase dephosphorylates PGP to form phosphatidylglycerol (PG). Last, cardiolipin synthase catalyzes the synthesis of cardiolipin by transferring a phosphatidyl group from a second CDP-diacylglycerol to PG. It requires a divalent metal cation cofactor.

Reactions among these elements
1. Dihydroxyacetone phosphate + NADH => Glycerol 3-phosphate + NAD; catalyst: Glycerol-3-phosphate dehydrogenase [NAD(+)], cytoplasmic (GPD1)
2. Stearidonoyl-CoA + Glycerol 3-phosphate => Coenzyme A + LysoPA(18:4(6Z,9Z,12Z,15Z)/0:0); catalyst: Glycerol-3-phosphate acyltransferase (GPAM)

Proteins
Glycerol-3-phosphate dehydrogenase [NAD(+)], cytoplasmic (GPD1, P21695); 1-Acyl-sn-glycerol-3-phosphate acyltransferase epsilon (AGPAT5, Q9NUQ2); Phosphatidate cytidylyltransferase 2 (CDS2, O95674); CDP-diacylglycerol--glycerol-3-phosphate 3-phosphatidyltransferase, mitochondrial (PGS1, Q32NB8); Phosphatidylglycerophosphatase and protein-tyrosine phosphatase 1 (PTPMT1, Q8WUK0); Cardiolipin synthase (CRLS1, Q9UJA2); Glycerol-3-phosphate acyltransferase

Genes in the diagram
GPAM

Metabolites
CDP-DG(18:0/22:5(7Z,10Z,13Z,16Z,19Z)); Coenzyme A; Cytidine monophosphate; Cytidine triphosphate; Dihydroxyacetone phosphate; Glycerol 3-phosphate; Hydrogen Ion; LysoPA(18:4(6Z,9Z,12Z,15Z)/0:0); NAD; NADH; PA(18:4(6Z,9Z,12Z,15Z)/18:0); PG(16:0/16:0); Phosphate; Pyrophosphate; Stearidonoyl-CoA; Stearoyl-CoA; Water

References
PMID 16678169, PMID 21173190, PMID 22409430, PMID 18238778, PMID 24549054, PMID 7772607, PMID 14702039, PMID 17974005